One subsystem of AGORA2 Escherichia coli KTE109, a genome-scale metabolic model of Escherichia coli KTE109, version 2.01: 29 reactions and 32 genes.

1. 4-amino-4-deoxychorismate synthase, EC 2.6.1.85
   chorismate + L-glutamine -> 4-amino-4-deoxychorismate + L-glutamate  (cytosol)
   Genes: 1169375.3.1888_22.peg or 1169375.3.3472_21.peg

2. 4-aminobenzoate synthase, EC 4.1.3.38
   4-amino-4-deoxychorismate -> 4-Aminobenzoate + proton + Pyruvate  (cytosol)
   Genes: 1169375.3.1223.peg

3. dihydropteroate synthase, EC 2.5.1.15
   2-Amino-4-hydroxy-6-hydroxymethyl-7,8-dihydropteridine + 4-Aminobenzoate -> Dihydropteroate + Water  (cytosol)
   Genes: (WP_000764731.1 or WIA_RS06230) or WP_000445244.1

4. dihydrofolate synthase, EC 6.3.2.12
   ATP + Dihydropteroate + L-glutamate -> ADP + 7,8-Dihydrofolate + proton + hydrogenphosphate  (cytosol)
   Genes: 1169375.3.2456_11_19.peg

5. dihydrofolate reductase, EC 1.5.1.3
   7,8-Dihydrofolate + Nicotinamide adenine dinucleotide phosphate <-> Folate + Nicotinamide adenine dinucleotide phosphate - reduced  (cytosol)
   Genes: WIA_RS14255 or (WP_000624375.1 or WIA_RS21125)

6. Dihydrofolate Reductase, EC 1.5.1.3
   7,8-Dihydrofolate + proton + Nicotinamide adenine dinucleotide phosphate - reduced <-> Nicotinamide adenine dinucleotide phosphate + 5,6,7,8-Tetrahydrofolate  (cytosol)
   Genes: 1169375.3.152_12.peg

7. 5-Formyltetrahydrofolate:L-glutamate N-formiminotransferase
   5-formyltetrahydrofolate(2-) + L-glutamate <-> proton + N-Formyl-L-glutamate + 5,6,7,8-Tetrahydrofolate  (cytosol)
   Genes: WIA_RS05715 or WP_000004423.1

8. TetrahydrofolateL-glutamate gamma-ligase (ADP-forming), EC 6.3.2.17
   ATP + L-glutamate + 5,6,7,8-Tetrahydrofolate -> ADP + proton + hydrogenphosphate + Tetrahydrofolyl-[Glu](2)  (cytosol)
   Genes: 1169375.3.2456_11_19.peg

9. Glutamate formiminotransferase (EC 2.1.2.5) @ Glutamate formyltransferase
   5-Formiminotetrahydrofolate + L-glutamate <-> N-Formimidoyl-L-glutamate + proton + 5,6,7,8-Tetrahydrofolate  (cytosol)
   Genes: WP_000004423.1 or WIA_RS05715

10. Glycine Cleavage System, EC 2.1.2.10
   Glycine + Nicotinamide adenine dinucleotide + 5,6,7,8-Tetrahydrofolate -> Carbon dioxide + 5,10-Methylenetetrahydrofolate + Nicotinamide adenine dinucleotide - reduced + Ammonium  (cytosol)
   Genes: WP_001028626.1 or WIA_RS09530

11. methylenetetrahydrofolate reductase NADPH2, EC 1.5.1.20
   5-Methyltetrahydrofolate + Nicotinamide adenine dinucleotide phosphate <-> 2 proton + 5,10-Methylenetetrahydrofolate + Nicotinamide adenine dinucleotide phosphate - reduced  (cytosol)
   Genes: WIA_RS02220 or WP_000007515.1

12. Methylenetetrahydrofolate Dehydrogenase (NADP), EC 1.5.1.5
   5,10-Methylenetetrahydrofolate + Nicotinamide adenine dinucleotide phosphate <-> 5,10-Methenyltetrahydrofolate + Nicotinamide adenine dinucleotide phosphate - reduced  (cytosol)
   Genes: WIA_RS18735 and WIA_RS18735

13. aminomethyltransferase
   5-formyltetrahydrofolate(2-) + proton <-> Water + 5,10-Methenyltetrahydrofolate  (cytosol)
   Genes: WP_001028626.1 or WIA_RS09530

14. Methenyltetrahydrofolate Cyclohydrolase, EC 3.5.4.9
   Water + 5,10-Methenyltetrahydrofolate <-> 10-Formyltetrahydrofolate + proton  (cytosol)
   Genes: WIA_RS18735 and WIA_RS18735

15. Folylpolyglutamate Synthetase (10Fthf), EC 6.3.2.17
   10-Formyltetrahydrofolate + ATP + 4 L-glutamate -> 10-formyltetrahydrofolate-[Glu](5) + ADP + 3 Water + proton + hydrogenphosphate  (cytosol)
   Genes: WIA_RS10275 and WIA_RS10275

16. formyltetrahydrofolate deformylase, EC 3.5.1.10
   10-Formyltetrahydrofolate + Water -> Formate + proton + 5,6,7,8-Tetrahydrofolate  (cytosol)
   Genes: WIA_RS15525 or WP_000555849.1

17. rxn03005
   N2-Formyl-N1-(5-phospho-D-ribosyl)glycinamide + 2 proton + 5,6,7,8-Tetrahydrofolate <-> N1-(5-Phospho-D-ribosyl)glycinamide + Water + 5,10-Methenyltetrahydrofolate  (cytosol)
   Genes: WP_001028626.1 or WIA_RS09530

18. dihydropteroate synthase, EC 2.5.1.15
   2-Amino-4-hydroxy-6-hydroxymethyl-7,8-dihydropteridine diphosphate + 4-Aminobenzoate -> Dihydropteroate + Diphosphate  (cytosol)
   Genes: 1169375.3.3295.peg

19. alkaline phosphatase (Dihydroneopterin), EC 3.1.3.1
   7,8-dihydroneopterin 3-triphosphate(4-) + 3 Water -> Dihydroneopterin + 2 proton + 3 hydrogenphosphate  (cytosol)
   Genes: WIA_RS19460 or WP_001313623.1

20. dihydroneopterin aldolase, EC 4.1.2.25
   Dihydroneopterin -> 2-Amino-4-hydroxy-6-hydroxymethyl-7,8-dihydropteridine + glycolaldehyde  (cytosol)
   Genes: 1169375.3.3184_7.peg

21. 2-amino-4-hydroxy-6-hydroxymethyldihydropteridine diphosphokinase, EC 2.7.6.3
   2-Amino-4-hydroxy-6-hydroxymethyl-7,8-dihydropteridine + ATP -> 2-Amino-4-hydroxy-6-hydroxymethyl-7,8-dihydropteridine diphosphate + AMP + proton  (cytosol)
   Genes: 1169375.3.258.peg

22. Meso-diaminopimelate D-dehydrogenase, EC 1.4.1.16
   meso-2,6-Diaminoheptanedioate + Water + Nicotinamide adenine dinucleotide phosphate <-> proton + L-2-Amino-6-oxopimelate + Nicotinamide adenine dinucleotide phosphate - reduced + Ammonium  (cytosol)
   Genes: 1169375.3.2938.peg

23. Dihydroneopterin triphosphate pyrophosphatase, EC 3.6.1.-
   7,8-dihydroneopterin 3-triphosphate(4-) + Water -> Dihydroneopterin monophosphate + proton + Diphosphate  (cytosol)

24. Dihydroneopterin monophosphate dephosphorylase, EC 3.6.1.-
   Dihydroneopterin monophosphate + Water -> Dihydroneopterin + hydrogenphosphate  (cytosol)

25. 5-Formethyltetrahydrofolate Cyclo-Ligase, EC 6.3.3.2
   5-formyltetrahydrofolate(2-) + ATP -> ADP + 5,10-Methenyltetrahydrofolate + hydrogenphosphate  (cytosol)
   Genes: WIA_RS07660 or WP_000192752.1

26. GTP 7, 8-8, 9-Dihydrolase, EC 3.5.4.16
   GTP + Water -> Formamidopyrimidine nucleoside triphosphate  (cytosol)
   Genes: WIA_RS11060 or (WIA_RS03620 or WP_001065681.1)

27. Formamidopyrimidine Nucleoside Triphosphate 7, 8-8, 9-Dihydrolase, EC 3.5.4.16
   Formamidopyrimidine nucleoside triphosphate + Water -> 2,5-Diaminopyrimidine nucleoside triphosphate + Formate + proton  (cytosol)
   Genes: WIA_RS11060 or (WIA_RS03620 or WP_001065681.1)

28. GTP 7, 8-8, 9-Dihydrolase, EC 3.5.4.16
   2,5-Diaminopyrimidine nucleoside triphosphate -> 2,5-Diamino-6-(5-triphosphoryl-3,4-trihydroxy-2-oxopentyl)- amino-4-oxopyrimidine  (cytosol)
   Genes: WIA_RS11060 or (WIA_RS03620 or WP_001065681.1)

29. 2-Amino-4-Hydroxy-6- (Erythro-1, 2, 3-Trihydroxypropyl) Dihydropteridine Triphosphate 7, 8-8, 9-Dihydrolase, EC 3.5.4.16
   7,8-dihydroneopterin 3-triphosphate(4-) + Water -> 2,5-Diamino-6-(5-triphosphoryl-3,4-trihydroxy-2-oxopentyl)- amino-4-oxopyrimidine  (cytosol)
   Genes: WIA_RS11060 or (WP_001065681.1 or WIA_RS03620)

Subsystem: Folate metabolism